One subsystem of AGORA2 Staphylococcus aureus subsp aureus CIG1176, a genome-scale metabolic model of Staphylococcus aureus subsp aureus CIG1176, version 2.01: 11 reactions and 10 genes.

1. acyl-carrier protein synthase, EC 2.7.8.7
   apoprotein + CoA → acyl carrier protein + H+ + adenosine 3,5-bismonophosphate(4-)  (cytosol)
   Genes: DH40_RS17425

2. 3-methyl-2-oxobutanoate hydroxymethyltransferase, EC 2.1.2.11
   3-methyl-2-oxobutanoate + H2O + 5,10-Methylenetetrahydrofolate → 2-Dehydropantoate + 5,6,7,8-Tetrahydrofolate  (cytosol)
   Genes: 931445.3.426.peg

3. 2-dehydropantoate 2-reductase, EC 1.1.1.169
   2-Dehydropantoate + H+ + NADPH → NADP+ + (R)-Pantoate  (cytosol)
   Genes: 931445.3.282.peg or 931445.3.427.peg

4. pantothenate synthase, EC 6.3.2.1
   beta-alanine + ATP + (R)-Pantoate → AMP + H+ + (R)-Pantothenate + Diphosphate  (cytosol)
   Genes: 931445.3.425.peg

5. Pantothenate Kinase, EC 2.7.1.33
   ATP + (R)-Pantothenate → D-4-Phosphopantothenate + ADP + H+  (cytosol)
   Genes: 931445.3.2656_8.peg

6. Phosphopantothenate-Cysteine Ligase, EC 6.3.2.-, 6.3.2.5
   D-4-Phosphopantothenate + ATP + L-cysteine → N-((R)-4-Phosphopantothenoyl)-L-cysteine + AMP + H+ + Diphosphate  (cytosol)
   Genes: DH40_RS13590

7. Phosphopantothenoylcysteine Decarboxylase, EC 4.1.1.36
   N-((R)-4-Phosphopantothenoyl)-L-cysteine + H+ → CO2 + Pantetheine 4-phosphate  (cytosol)
   Genes: 931445.3.1860.peg

8. Phosphopantetheine Adenylyltransferase (Ec 2.7.7.3)
   ATP + H+ + Pantetheine 4-phosphate → Dephospho-CoA + Diphosphate  (cytosol)
   Genes: 931445.3.1693_15.peg

9. Dephospho Coenzyme A Kinase, EC 2.7.1.24
   ATP + Dephospho-CoA → ADP + CoA + H+  (cytosol)
   Genes: 931445.3.2440_12.peg

10. ATP:Pantothenate 4-Phosphotransferase, EC 2.7.1.33
   ATP + pantetheine ⇌ ADP + H+ + Pantetheine 4-phosphate  (cytosol)
   Genes: 931445.3.2656_8.peg

11. (R)-4-Phosphopantothenate:L-Cysteine Ligase Ec:6.3.2.5
   D-4-Phosphopantothenate + CTP + L-cysteine → N-((R)-4-Phosphopantothenoyl)-L-cysteine + CMP + H+ + Diphosphate  (cytosol)
   Genes: 931445.3.1860.peg

Subsystem: CoA synthesis